Lactobacillus casei W56 (Tjmoutinho/Lactobacillus): Taurine and hypotaurine metabolism
Organism: Lacticaseibacillus casei W56
3 reactions and 4 genes.
The model file names no subsystems; reactions are grouped by the subsystem or pathway that their identifiers have in BiGG, VMH, KEGG or MetaCyc, so a group may be only a fragment of its pathway.

- ATP + Acetate <-> ADP + Acetylphosphate in the cytosol. ATP:acetate phosphotransferase (EC 2.7.2.1, 2.7.2.15), encoded by 1215914_._3_._peg_._164 or 1215914_._3_._peg_._2415.
- Phosphate + Acetyl-CoA <-> CoA + Acetylphosphate in the cytosol. acetyl-CoA:phosphate acetyltransferase (EC 2.3.1.8), encoded by 1215914_._3_._peg_._1164.
- L-Arginine + Taurine <-> Ornithine + Taurocyamine in the cytosol. L-arginine:taurine amidinotransferase (EC 2.1.4.1), encoded by 1215914_._3_._peg_._2982.